One subsystem of pcSecKmarx_NG (edkerk/pcSecYeastSpecies), a genome-scale metabolic model of an organism or community that the file does not name: 21501 reactions and 269 genes (part 24 of 104).
The model file names no subsystems; reactions are grouped by the subsystem or pathway that their identifiers have in BiGG, VMH, KEGG or MetaCyc, so a group may be only a fragment of its pathway.

reaction | equation | compartment | EC | gene rule | PMID
KLMA_50001_M8_COPII_common_ERGLA_Sec12p_Sar1p_Sec23p_Sec24p_Erv29p COPII formation | KLMA_50001_M8_COP_coated [endoplasmic reticulum] -> KLMA 50001 M8 COP coated [cytoplasm] | several | - | - | -
KLMA_50001_M8_COPII_common_ERGLA_Ypt1p_Uso1p_bug1p_Bet3p_Bet5p_Trs20p_Trs23p_Trs31p_Trs33p COPII fusion | H2O [cytoplasm] + GTP [cytoplasm] + KLMA 50001 M8 COP coated [cytoplasm] -> H+ [cytoplasm] + phosphate [cytoplasm] + GDP [cytoplasm] + KLMA 50001 M8[Golgi] [Golgi] | several | - | - | -
KLMA 50001 M9 ERAD misfold sec Kar2p complex | 14 H2O[endoplasmic reticulum] + 14 ATP [endoplasmic reticulum] + KLMA_50001_M9 [endoplasmic reticulum] -> 14 H+[endoplasmic reticulum] + 14 phosphate [endoplasmic reticulum] + 14 ADP [endoplasmic reticulum] + KLMA_50001_M9_misf [endoplasmic reticulum] | several | - | - | -
KLMA_50001_M9_ER demanosylation_s_ERAD3A_sec_Mns1p_complex | 3 H2O[endoplasmic reticulum] + KLMA_50001_M9_misf_G1 [endoplasmic reticulum] -> 3 D-mannose [endoplasmic reticulum] + KLMA_50001_M9_misf_G2 [endoplasmic reticulum] | several | - | - | -
KLMA_50001_M9_ERNG_FL_NG_Htm1p_Pdi1P complex ER demanosylation | 3 H2O[endoplasmic reticulum] + KLMA_50001_M9_misf_G2 [endoplasmic reticulum] -> 3 D-mannose [endoplasmic reticulum] + KLMA_50001_M9_misf_G3 [endoplasmic reticulum] | several | - | - | -
KLMA 50001 M9 cycle accumulation sec acc kar2p complex | 140 H2O[endoplasmic reticulum] + 140 ATP [endoplasmic reticulum] + KLMA_50001_M9_misf2 [endoplasmic reticulum] -> 140 H+[endoplasmic reticulum] + 140 phosphate [endoplasmic reticulum] + 140 ADP [endoplasmic reticulum] + KLMA_50001_M9_misfolding_acc [endoplasmic reticulum] | several | - | - | -
KLMA_50020_ERNG_FLI_NG_Cwh41p_complex ER Glycan trimming I | 7 H2O[endoplasmic reticulum] + KLMA_50020_G3M9 [endoplasmic reticulum] -> 7 D-glucose[endoplasmic reticulum] + KLMA_50020_G2M9 [endoplasmic reticulum] | several | - | - | -
KLMA_50020_ERNG_FLII_NG_Rot2p_complex ER Glycan trimming II | 7 H2O[endoplasmic reticulum] + KLMA_50020_G2M9 [endoplasmic reticulum] -> 7 D-glucose[endoplasmic reticulum] + KLMA_50020_G1M9 [endoplasmic reticulum] | several | - | - | -
KLMA_50020_ERNG_FLIII_NG_Rot2p_complex ER Glycan trimming III | 7 H2O[endoplasmic reticulum] + KLMA_50020_G1M9 [endoplasmic reticulum] -> 7 D-glucose[endoplasmic reticulum] + KLMA_50020_M9 [endoplasmic reticulum] | several | - | - | -
KLMA_50020_ERNG_FLIV_NG_Mns1p_complex ER demanosylation I | 7 H2O[endoplasmic reticulum] + KLMA_50020_M9 [endoplasmic reticulum] -> 7 D-mannose [endoplasmic reticulum] + KLMA_50020_M8 [endoplasmic reticulum] | several | - | - | -
KLMA_50020_M8_COPII_TransM_ERGL1B_sec_Sec12p_Sar1p_Sec23p_Sec24p_Bet1p_Bos1p_complex Pre budding complex forming for soluble proteins | H2O[endoplasmic reticulum] + GTP [endoplasmic reticulum] + KLMA_50020_M8 [endoplasmic reticulum] -> H+[endoplasmic reticulum] + GDP [endoplasmic reticulum] + phosphate [endoplasmic reticulum] + KLMA_50020_M8_COP_coated [endoplasmic reticulum] | several | - | - | -
KLMA_50020_M8_COPII_common_ERGLA_Sec12p_Sar1p_Sec23p_Sec24p_Erv29p COPII formation | KLMA_50020_M8_COP_coated [endoplasmic reticulum] -> KLMA 50020 M8 COP coated [cytoplasm] | several | - | - | -
KLMA_50020_M8_COPII_common_ERGLA_Ypt1p_Uso1p_bug1p_Bet3p_Bet5p_Trs20p_Trs23p_Trs31p_Trs33p COPII fusion | H2O [cytoplasm] + GTP [cytoplasm] + KLMA 50020 M8 COP coated [cytoplasm] -> H+ [cytoplasm] + phosphate [cytoplasm] + GDP [cytoplasm] + KLMA 50020 M8[Golgi] [Golgi] | several | - | - | -
KLMA 50020 M9 ERAD misfold sec Kar2p complex | 16 H2O[endoplasmic reticulum] + 16 ATP [endoplasmic reticulum] + KLMA_50020_M9 [endoplasmic reticulum] -> 16 H+[endoplasmic reticulum] + 16 phosphate [endoplasmic reticulum] + 16 ADP [endoplasmic reticulum] + KLMA_50020_M9_misf [endoplasmic reticulum] | several | - | - | -
KLMA_50020_M9_ER demanosylation_s_ERAD3A_sec_Mns1p_complex | 7 H2O[endoplasmic reticulum] + KLMA_50020_M9_misf_G1 [endoplasmic reticulum] -> 7 D-mannose [endoplasmic reticulum] + KLMA_50020_M9_misf_G2 [endoplasmic reticulum] | several | - | - | -
KLMA_50020_M9_ERNG_FL_NG_Htm1p_Pdi1P complex ER demanosylation | 7 H2O[endoplasmic reticulum] + KLMA_50020_M9_misf_G2 [endoplasmic reticulum] -> 7 D-mannose [endoplasmic reticulum] + KLMA_50020_M9_misf_G3 [endoplasmic reticulum] | several | - | - | -
KLMA 50020 M9 cycle accumulation sec acc kar2p complex | 160 H2O[endoplasmic reticulum] + 160 ATP [endoplasmic reticulum] + KLMA_50020_M9_misf2 [endoplasmic reticulum] -> 160 H+[endoplasmic reticulum] + 160 phosphate [endoplasmic reticulum] + 160 ADP [endoplasmic reticulum] + KLMA_50020_M9_misfolding_acc [endoplasmic reticulum] | several | - | - | -
KLMA_50032_OG_M1_ERNG_FLI_NG_Cwh41p_complex ER Glycan trimming I | 2 H2O[endoplasmic reticulum] + KLMA_50032_OG_M1_G3M9 [endoplasmic reticulum] -> 2 D-glucose[endoplasmic reticulum] + KLMA_50032_OG_M1_G2M9 [endoplasmic reticulum] | several | - | - | -
KLMA_50032_OG_M1_ERNG_FLII_NG_Rot2p_complex ER Glycan trimming II | 2 H2O[endoplasmic reticulum] + KLMA_50032_OG_M1_G2M9 [endoplasmic reticulum] -> 2 D-glucose[endoplasmic reticulum] + KLMA_50032_OG_M1_G1M9 [endoplasmic reticulum] | several | - | - | -
KLMA_50032_OG_M1_ERNG_FLIII_NG_Rot2p_complex ER Glycan trimming III | 2 H2O[endoplasmic reticulum] + KLMA_50032_OG_M1_G1M9 [endoplasmic reticulum] -> 2 D-glucose[endoplasmic reticulum] + KLMA_50032_OG_M1_M9 [endoplasmic reticulum] | several | - | - | -
KLMA_50032_OG_M1_ERNG_FLIV_NG_Mns1p_complex ER demanosylation I | 2 H2O[endoplasmic reticulum] + KLMA_50032_OG_M1_M9 [endoplasmic reticulum] -> 2 D-mannose [endoplasmic reticulum] + KLMA_50032_OG_M1_M8 [endoplasmic reticulum] | several | - | - | -
KLMA_50032_OG_M1_M8_COPII_TransM_ERGL1B_sec_Sec12p_Sar1p_Sec23p_Sec24p_Bet1p_Bos1p_complex Pre budding complex forming for soluble proteins | H2O[endoplasmic reticulum] + GTP [endoplasmic reticulum] + KLMA_50032_OG_M1_M8 [endoplasmic reticulum] -> H+[endoplasmic reticulum] + GDP [endoplasmic reticulum] + phosphate [endoplasmic reticulum] + KLMA_50032_OG_M1_M8_COP_coated [endoplasmic reticulum] | several | - | - | -
KLMA_50032_OG_M1_M8_COPII_common_ERGLA_Sec12p_Sar1p_Sec23p_Sec24p_Erv29p COPII formation | KLMA_50032_OG_M1_M8_COP_coated [endoplasmic reticulum] -> KLMA 50032 OG M1 M8 COP coated [cytoplasm] | several | - | - | -
KLMA_50032_OG_M1_M8_COPII_common_ERGLA_Ypt1p_Uso1p_bug1p_Bet3p_Bet5p_Trs20p_Trs23p_Trs31p_Trs33p COPII fusion | H2O [cytoplasm] + GTP [cytoplasm] + KLMA 50032 OG M1 M8 COP coated [cytoplasm] -> H+ [cytoplasm] + phosphate [cytoplasm] + GDP [cytoplasm] + KLMA 50032 OG M1 M8[Golgi] [Golgi] | several | - | - | -
KLMA 50032 OG M1 M9 ERAD misfold sec Kar2p complex | 14 H2O[endoplasmic reticulum] + 14 ATP [endoplasmic reticulum] + KLMA_50032_OG_M1_M9 [endoplasmic reticulum] -> 14 H+[endoplasmic reticulum] + 14 phosphate [endoplasmic reticulum] + 14 ADP [endoplasmic reticulum] + KLMA_50032_OG_M1_M9_misf [endoplasmic reticulum] | several | - | - | -
KLMA_50032_OG_M1_M9_ER demanosylation_s_ERAD3A_sec_Mns1p_complex | 2 H2O[endoplasmic reticulum] + KLMA_50032_OG_M1_M9_misf_G1 [endoplasmic reticulum] -> 2 D-mannose [endoplasmic reticulum] + KLMA_50032_OG_M1_M9_misf_G2 [endoplasmic reticulum] | several | - | - | -
KLMA_50032_OG_M1_M9_ERNG_FL_NG_Htm1p_Pdi1P complex ER demanosylation | 2 H2O[endoplasmic reticulum] + KLMA_50032_OG_M1_M9_misf_G2 [endoplasmic reticulum] -> 2 D-mannose [endoplasmic reticulum] + KLMA_50032_OG_M1_M9_misf_G3 [endoplasmic reticulum] | several | - | - | -
KLMA 50032 OG M1 M9 cycle accumulation sec acc kar2p complex | 140 H2O[endoplasmic reticulum] + 140 ATP [endoplasmic reticulum] + KLMA_50032_OG_M1_M9_misf2 [endoplasmic reticulum] -> 140 H+[endoplasmic reticulum] + 140 phosphate [endoplasmic reticulum] + 140 ADP [endoplasmic reticulum] + KLMA_50032_OG_M1_M9_misfolding_acc [endoplasmic reticulum] | several | - | - | -
KLMA 50040 ERAD misfold sec Kar2p complex | 15 H2O[endoplasmic reticulum] + 15 ATP [endoplasmic reticulum] + KLMA_50040 [endoplasmic reticulum] -> 15 H+[endoplasmic reticulum] + 15 phosphate [endoplasmic reticulum] + 15 ADP [endoplasmic reticulum] + KLMA_50040_misf [endoplasmic reticulum] | several | - | - | -
KLMA 50040 cycle accumulation sec acc kar2p complex | 150 H2O[endoplasmic reticulum] + 150 ATP [endoplasmic reticulum] + KLMA_50040_misf2 [endoplasmic reticulum] -> 150 H+[endoplasmic reticulum] + 150 phosphate [endoplasmic reticulum] + 150 ADP [endoplasmic reticulum] + KLMA_50040_misfolding_acc [endoplasmic reticulum] | several | - | - | -
KLMA_50040_COPII_TransM_ERGL1B_sec_Sec12p_Sar1p_Sec23p_Sec24p_Bet1p_Bos1p_complex Pre budding complex forming for soluble proteins | H2O[endoplasmic reticulum] + GTP [endoplasmic reticulum] + KLMA_50040 [endoplasmic reticulum] -> H+[endoplasmic reticulum] + GDP [endoplasmic reticulum] + phosphate [endoplasmic reticulum] + KLMA_50040_COP_coated [endoplasmic reticulum] | several | - | - | -
KLMA_50040_COPII_common_ERGLA_Sec12p_Sar1p_Sec23p_Sec24p_Erv29p COPII formation | KLMA_50040_COP_coated [endoplasmic reticulum] -> KLMA 50040 COP coated [cytoplasm] | several | - | - | -
KLMA_50040_COPII_common_ERGLA_Ypt1p_Uso1p_bug1p_Bet3p_Bet5p_Trs20p_Trs23p_Trs31p_Trs33p COPII fusion | H2O [cytoplasm] + GTP [cytoplasm] + KLMA 50040 COP coated [cytoplasm] -> H+ [cytoplasm] + phosphate [cytoplasm] + GDP [cytoplasm] + KLMA_50040[Golgi] [Golgi] | several | - | - | -
KLMA_10689_GPI_the luminal part of the protein is attached to a GPI anchor via a phosphoethanolaminethe luminal part of the protein is attached to a GPI anchor via a phosphoethanolamine_GPIR_complex | 6-O-2-O-((2-aminoethyl)phosphoryl)-alpha-D-mannosyl-(1-2)-{alpha-D-mannosyl-2-O-((2-aminoethyl)phosphoryl)-(1-2)-alpha-D-mannosyl-(1-6)-2-O-((2-aminoethyl)phosphoryl)-alpha-D-mannosyl-(1-4)-alpha-D-glucosaminyl}-O-acyl-1-phosphatidyl-1D-myo-inositol [endoplasmic reticulum] + KLMA_10689 [endoplasmic reticulum] -> H2O[endoplasmic reticulum] + KLMA_10689_GPI_G1 [endoplasmic reticulum] | several | - | - | -
KLMA_10689_GPI_removes the acyl chain from the inositol_Bst1p | KLMA_10689_GPI_G1 [endoplasmic reticulum] -> palmitate [endoplasmic reticulum membrane] + KLMA_10689_GPI_G2 [endoplasmic reticulum] | several | - | - | -
KLMA 50049 ERAD misfold sec Kar2p complex | 15 H2O[endoplasmic reticulum] + 15 ATP [endoplasmic reticulum] + KLMA_50049 [endoplasmic reticulum] -> 15 H+[endoplasmic reticulum] + 15 phosphate [endoplasmic reticulum] + 15 ADP [endoplasmic reticulum] + KLMA_50049_misf [endoplasmic reticulum] | several | - | - | -
KLMA 50049 cycle accumulation sec acc kar2p complex | 150 H2O[endoplasmic reticulum] + 150 ATP [endoplasmic reticulum] + KLMA_50049_misf2 [endoplasmic reticulum] -> 150 H+[endoplasmic reticulum] + 150 phosphate [endoplasmic reticulum] + 150 ADP [endoplasmic reticulum] + KLMA_50049_misfolding_acc [endoplasmic reticulum] | several | - | - | -
KLMA_50049_COPII_TransM_ERGL1B_sec_Sec12p_Sar1p_Sec23p_Sec24p_Bet1p_Bos1p_complex Pre budding complex forming for soluble proteins | H2O[endoplasmic reticulum] + GTP [endoplasmic reticulum] + KLMA_50049 [endoplasmic reticulum] -> H+[endoplasmic reticulum] + GDP [endoplasmic reticulum] + phosphate [endoplasmic reticulum] + KLMA_50049_COP_coated [endoplasmic reticulum] | several | - | - | -
KLMA_50049_COPII_common_ERGLA_Sec12p_Sar1p_Sec23p_Sec24p_Erv29p COPII formation | KLMA_50049_COP_coated [endoplasmic reticulum] -> KLMA 50049 COP coated [cytoplasm] | several | - | - | -
KLMA_50049_COPII_common_ERGLA_Ypt1p_Uso1p_bug1p_Bet3p_Bet5p_Trs20p_Trs23p_Trs31p_Trs33p COPII fusion | H2O [cytoplasm] + GTP [cytoplasm] + KLMA 50049 COP coated [cytoplasm] -> H+ [cytoplasm] + phosphate [cytoplasm] + GDP [cytoplasm] + KLMA_50049[Golgi] [Golgi] | several | - | - | -
KLMA 50065 ERAD misfold sec Kar2p complex | 10 H2O[endoplasmic reticulum] + 10 ATP [endoplasmic reticulum] + KLMA_50065 [endoplasmic reticulum] -> 10 H+[endoplasmic reticulum] + 10 phosphate [endoplasmic reticulum] + 10 ADP [endoplasmic reticulum] + KLMA_50065_misf [endoplasmic reticulum] | several | - | - | -
KLMA 50065 cycle accumulation sec acc kar2p complex | 100 H2O[endoplasmic reticulum] + 100 ATP [endoplasmic reticulum] + KLMA_50065_misf2 [endoplasmic reticulum] -> 100 H+[endoplasmic reticulum] + 100 phosphate [endoplasmic reticulum] + 100 ADP [endoplasmic reticulum] + KLMA_50065_misfolding_acc [endoplasmic reticulum] | several | - | - | -
KLMA_50065_COPII_TransM_ERGL1B_sec_Sec12p_Sar1p_Sec23p_Sec24p_Bet1p_Bos1p_complex Pre budding complex forming for soluble proteins | H2O[endoplasmic reticulum] + GTP [endoplasmic reticulum] + KLMA_50065 [endoplasmic reticulum] -> H+[endoplasmic reticulum] + GDP [endoplasmic reticulum] + phosphate [endoplasmic reticulum] + KLMA_50065_COP_coated [endoplasmic reticulum] | several | - | - | -
KLMA_50065_COPII_common_ERGLA_Sec12p_Sar1p_Sec23p_Sec24p_Erv29p COPII formation | KLMA_50065_COP_coated [endoplasmic reticulum] -> KLMA 50065 COP coated [cytoplasm] | several | - | - | -
KLMA_50065_COPII_common_ERGLA_Ypt1p_Uso1p_bug1p_Bet3p_Bet5p_Trs20p_Trs23p_Trs31p_Trs33p COPII fusion | H2O [cytoplasm] + GTP [cytoplasm] + KLMA 50065 COP coated [cytoplasm] -> H+ [cytoplasm] + phosphate [cytoplasm] + GDP [cytoplasm] + KLMA_50065[Golgi] [Golgi] | several | - | - | -
KLMA_50071_ERNG_FLI_NG_Cwh41p_complex ER Glycan trimming I | 3 H2O[endoplasmic reticulum] + KLMA_50071_G3M9 [endoplasmic reticulum] -> 3 D-glucose[endoplasmic reticulum] + KLMA_50071_G2M9 [endoplasmic reticulum] | several | - | - | -
KLMA_50071_ERNG_FLII_NG_Rot2p_complex ER Glycan trimming II | 3 H2O[endoplasmic reticulum] + KLMA_50071_G2M9 [endoplasmic reticulum] -> 3 D-glucose[endoplasmic reticulum] + KLMA_50071_G1M9 [endoplasmic reticulum] | several | - | - | -
KLMA_50071_ERNG_FLIII_NG_Rot2p_complex ER Glycan trimming III | 3 H2O[endoplasmic reticulum] + KLMA_50071_G1M9 [endoplasmic reticulum] -> 3 D-glucose[endoplasmic reticulum] + KLMA_50071_M9 [endoplasmic reticulum] | several | - | - | -
KLMA_50071_ERNG_FLIV_NG_Mns1p_complex ER demanosylation I | 3 H2O[endoplasmic reticulum] + KLMA_50071_M9 [endoplasmic reticulum] -> 3 D-mannose [endoplasmic reticulum] + KLMA_50071_M8 [endoplasmic reticulum] | several | - | - | -
KLMA_50071_M8_COPII_TransM_ERGL1B_sec_Sec12p_Sar1p_Sec23p_Sec24p_Bet1p_Bos1p_complex Pre budding complex forming for soluble proteins | H2O[endoplasmic reticulum] + GTP [endoplasmic reticulum] + KLMA_50071_M8 [endoplasmic reticulum] -> H+[endoplasmic reticulum] + GDP [endoplasmic reticulum] + phosphate [endoplasmic reticulum] + KLMA_50071_M8_COP_coated [endoplasmic reticulum] | several | - | - | -
KLMA_50071_M8_COPII_common_ERGLA_Sec12p_Sar1p_Sec23p_Sec24p_Erv29p COPII formation | KLMA_50071_M8_COP_coated [endoplasmic reticulum] -> KLMA 50071 M8 COP coated [cytoplasm] | several | - | - | -
KLMA_50071_M8_COPII_common_ERGLA_Ypt1p_Uso1p_bug1p_Bet3p_Bet5p_Trs20p_Trs23p_Trs31p_Trs33p COPII fusion | H2O [cytoplasm] + GTP [cytoplasm] + KLMA 50071 M8 COP coated [cytoplasm] -> H+ [cytoplasm] + phosphate [cytoplasm] + GDP [cytoplasm] + KLMA 50071 M8[Golgi] [Golgi] | several | - | - | -
KLMA 50071 M9 ERAD misfold sec Kar2p complex | 20 H2O[endoplasmic reticulum] + 20 ATP [endoplasmic reticulum] + KLMA_50071_M9 [endoplasmic reticulum] -> 20 H+[endoplasmic reticulum] + 20 phosphate [endoplasmic reticulum] + 20 ADP [endoplasmic reticulum] + KLMA_50071_M9_misf [endoplasmic reticulum] | several | - | - | -
KLMA_50071_M9_ER demanosylation_s_ERAD3A_sec_Mns1p_complex | 3 H2O[endoplasmic reticulum] + KLMA_50071_M9_misf_G1 [endoplasmic reticulum] -> 3 D-mannose [endoplasmic reticulum] + KLMA_50071_M9_misf_G2 [endoplasmic reticulum] | several | - | - | -
KLMA_50071_M9_ERNG_FL_NG_Htm1p_Pdi1P complex ER demanosylation | 3 H2O[endoplasmic reticulum] + KLMA_50071_M9_misf_G2 [endoplasmic reticulum] -> 3 D-mannose [endoplasmic reticulum] + KLMA_50071_M9_misf_G3 [endoplasmic reticulum] | several | - | - | -
KLMA 50071 M9 cycle accumulation sec acc kar2p complex | 200 H2O[endoplasmic reticulum] + 200 ATP [endoplasmic reticulum] + KLMA_50071_M9_misf2 [endoplasmic reticulum] -> 200 H+[endoplasmic reticulum] + 200 phosphate [endoplasmic reticulum] + 200 ADP [endoplasmic reticulum] + KLMA_50071_M9_misfolding_acc [endoplasmic reticulum] | several | - | - | -
KLMA 50073 ERAD misfold sec Kar2p complex | 8 H2O[endoplasmic reticulum] + 8 ATP [endoplasmic reticulum] + KLMA_50073 [endoplasmic reticulum] -> 8 H+[endoplasmic reticulum] + 8 phosphate [endoplasmic reticulum] + 8 ADP [endoplasmic reticulum] + KLMA_50073_misf [endoplasmic reticulum] | several | - | - | -
KLMA 50073 cycle accumulation sec acc kar2p complex | 80 H2O[endoplasmic reticulum] + 80 ATP [endoplasmic reticulum] + KLMA_50073_misf2 [endoplasmic reticulum] -> 80 H+[endoplasmic reticulum] + 80 phosphate [endoplasmic reticulum] + 80 ADP [endoplasmic reticulum] + KLMA_50073_misfolding_acc [endoplasmic reticulum] | several | - | - | -
KLMA_50073_COPII_TransM_ERGL1B_sec_Sec12p_Sar1p_Sec23p_Sec24p_Bet1p_Bos1p_complex Pre budding complex forming for soluble proteins | H2O[endoplasmic reticulum] + GTP [endoplasmic reticulum] + KLMA_50073 [endoplasmic reticulum] -> H+[endoplasmic reticulum] + GDP [endoplasmic reticulum] + phosphate [endoplasmic reticulum] + KLMA_50073_COP_coated [endoplasmic reticulum] | several | - | - | -
KLMA_50073_COPII_common_ERGLA_Sec12p_Sar1p_Sec23p_Sec24p_Erv29p COPII formation | KLMA_50073_COP_coated [endoplasmic reticulum] -> KLMA 50073 COP coated [cytoplasm] | several | - | - | -
KLMA_50073_COPII_common_ERGLA_Ypt1p_Uso1p_bug1p_Bet3p_Bet5p_Trs20p_Trs23p_Trs31p_Trs33p COPII fusion | H2O [cytoplasm] + GTP [cytoplasm] + KLMA 50073 COP coated [cytoplasm] -> H+ [cytoplasm] + phosphate [cytoplasm] + GDP [cytoplasm] + KLMA_50073[Golgi] [Golgi] | several | - | - | -
KLMA 50087 ERAD misfold sec Kar2p complex | 12 H2O[endoplasmic reticulum] + 12 ATP [endoplasmic reticulum] + KLMA_50087 [endoplasmic reticulum] -> 12 H+[endoplasmic reticulum] + 12 phosphate [endoplasmic reticulum] + 12 ADP [endoplasmic reticulum] + KLMA_50087_misf [endoplasmic reticulum] | several | - | - | -
KLMA 50087 cycle accumulation sec acc kar2p complex | 120 H2O[endoplasmic reticulum] + 120 ATP [endoplasmic reticulum] + KLMA_50087_misf2 [endoplasmic reticulum] -> 120 H+[endoplasmic reticulum] + 120 phosphate [endoplasmic reticulum] + 120 ADP [endoplasmic reticulum] + KLMA_50087_misfolding_acc [endoplasmic reticulum] | several | - | - | -
KLMA_50087_COPII_TransM_ERGL1B_sec_Sec12p_Sar1p_Sec23p_Sec24p_Bet1p_Bos1p_complex Pre budding complex forming for soluble proteins | H2O[endoplasmic reticulum] + GTP [endoplasmic reticulum] + KLMA_50087 [endoplasmic reticulum] -> H+[endoplasmic reticulum] + GDP [endoplasmic reticulum] + phosphate [endoplasmic reticulum] + KLMA_50087_COP_coated [endoplasmic reticulum] | several | - | - | -
KLMA_50087_COPII_common_ERGLA_Sec12p_Sar1p_Sec23p_Sec24p_Erv29p COPII formation | KLMA_50087_COP_coated [endoplasmic reticulum] -> KLMA 50087 COP coated [cytoplasm] | several | - | - | -
KLMA_50087_COPII_common_ERGLA_Ypt1p_Uso1p_bug1p_Bet3p_Bet5p_Trs20p_Trs23p_Trs31p_Trs33p COPII fusion | H2O [cytoplasm] + GTP [cytoplasm] + KLMA 50087 COP coated [cytoplasm] -> H+ [cytoplasm] + phosphate [cytoplasm] + GDP [cytoplasm] + KLMA_50087[Golgi] [Golgi] | several | - | - | -
KLMA 50112 ERAD misfold sec Kar2p complex | 3 H2O[endoplasmic reticulum] + 3 ATP [endoplasmic reticulum] + KLMA_50112 [endoplasmic reticulum] -> 3 H+[endoplasmic reticulum] + 3 phosphate [endoplasmic reticulum] + 3 ADP [endoplasmic reticulum] + KLMA_50112_misf [endoplasmic reticulum] | several | - | - | -
KLMA 50112 cycle accumulation sec acc kar2p complex | 30 H2O[endoplasmic reticulum] + 30 ATP [endoplasmic reticulum] + KLMA_50112_misf2 [endoplasmic reticulum] -> 30 H+[endoplasmic reticulum] + 30 phosphate [endoplasmic reticulum] + 30 ADP [endoplasmic reticulum] + KLMA_50112_misfolding_acc [endoplasmic reticulum] | several | - | - | -
KLMA_50112_COPII_TransM_ERGL1B_sec_Sec12p_Sar1p_Sec23p_Sec24p_Bet1p_Bos1p_complex Pre budding complex forming for soluble proteins | H2O[endoplasmic reticulum] + GTP [endoplasmic reticulum] + KLMA_50112 [endoplasmic reticulum] -> H+[endoplasmic reticulum] + GDP [endoplasmic reticulum] + phosphate [endoplasmic reticulum] + KLMA_50112_COP_coated [endoplasmic reticulum] | several | - | - | -
KLMA_50112_COPII_common_ERGLA_Sec12p_Sar1p_Sec23p_Sec24p_Erv29p COPII formation | KLMA_50112_COP_coated [endoplasmic reticulum] -> KLMA 50112 COP coated [cytoplasm] | several | - | - | -
KLMA_50112_COPII_common_ERGLA_Ypt1p_Uso1p_bug1p_Bet3p_Bet5p_Trs20p_Trs23p_Trs31p_Trs33p COPII fusion | H2O [cytoplasm] + GTP [cytoplasm] + KLMA 50112 COP coated [cytoplasm] -> H+ [cytoplasm] + phosphate [cytoplasm] + GDP [cytoplasm] + KLMA_50112[Golgi] [Golgi] | several | - | - | -
KLMA 50118 ERAD misfold sec Kar2p complex | 33 H2O[endoplasmic reticulum] + 33 ATP [endoplasmic reticulum] + KLMA_50118 [endoplasmic reticulum] -> 33 H+[endoplasmic reticulum] + 33 phosphate [endoplasmic reticulum] + 33 ADP [endoplasmic reticulum] + KLMA_50118_misf [endoplasmic reticulum] | several | - | - | -
KLMA 50118 cycle accumulation sec acc kar2p complex | 330 H2O[endoplasmic reticulum] + 330 ATP [endoplasmic reticulum] + KLMA_50118_misf2 [endoplasmic reticulum] -> 330 H+[endoplasmic reticulum] + 330 phosphate [endoplasmic reticulum] + 330 ADP [endoplasmic reticulum] + KLMA_50118_misfolding_acc [endoplasmic reticulum] | several | - | - | -
KLMA_50118_COPII_TransM_ERGL1B_sec_Sec12p_Sar1p_Sec23p_Sec24p_Bet1p_Bos1p_complex Pre budding complex forming for soluble proteins | H2O[endoplasmic reticulum] + GTP [endoplasmic reticulum] + KLMA_50118 [endoplasmic reticulum] -> H+[endoplasmic reticulum] + GDP [endoplasmic reticulum] + phosphate [endoplasmic reticulum] + KLMA_50118_COP_coated [endoplasmic reticulum] | several | - | - | -
KLMA_50118_COPII_common_ERGLA_Sec12p_Sar1p_Sec23p_Sec24p_Erv29p COPII formation | KLMA_50118_COP_coated [endoplasmic reticulum] -> KLMA 50118 COP coated [cytoplasm] | several | - | - | -
KLMA_50118_COPII_common_ERGLA_Ypt1p_Uso1p_bug1p_Bet3p_Bet5p_Trs20p_Trs23p_Trs31p_Trs33p COPII fusion | H2O [cytoplasm] + GTP [cytoplasm] + KLMA 50118 COP coated [cytoplasm] -> H+ [cytoplasm] + phosphate [cytoplasm] + GDP [cytoplasm] + KLMA_50118[Golgi] [Golgi] | several | - | - | -
KLMA_50121_OG_M1_ERNG_FLI_NG_Cwh41p_complex ER Glycan trimming I | 2 H2O[endoplasmic reticulum] + KLMA_50121_OG_M1_G3M9 [endoplasmic reticulum] -> 2 D-glucose[endoplasmic reticulum] + KLMA_50121_OG_M1_G2M9 [endoplasmic reticulum] | several | - | - | -
KLMA_50121_OG_M1_ERNG_FLII_NG_Rot2p_complex ER Glycan trimming II | 2 H2O[endoplasmic reticulum] + KLMA_50121_OG_M1_G2M9 [endoplasmic reticulum] -> 2 D-glucose[endoplasmic reticulum] + KLMA_50121_OG_M1_G1M9 [endoplasmic reticulum] | several | - | - | -
KLMA_50121_OG_M1_ERNG_FLIII_NG_Rot2p_complex ER Glycan trimming III | 2 H2O[endoplasmic reticulum] + KLMA_50121_OG_M1_G1M9 [endoplasmic reticulum] -> 2 D-glucose[endoplasmic reticulum] + KLMA_50121_OG_M1_M9 [endoplasmic reticulum] | several | - | - | -
KLMA_50121_OG_M1_ERNG_FLIV_NG_Mns1p_complex ER demanosylation I | 2 H2O[endoplasmic reticulum] + KLMA_50121_OG_M1_M9 [endoplasmic reticulum] -> 2 D-mannose [endoplasmic reticulum] + KLMA_50121_OG_M1_M8 [endoplasmic reticulum] | several | - | - | -
KLMA_50121_OG_M1_M8_COPII_TransM_ERGL1B_sec_Sec12p_Sar1p_Sec23p_Sec24p_Bet1p_Bos1p_complex Pre budding complex forming for soluble proteins | H2O[endoplasmic reticulum] + GTP [endoplasmic reticulum] + KLMA_50121_OG_M1_M8 [endoplasmic reticulum] -> H+[endoplasmic reticulum] + GDP [endoplasmic reticulum] + phosphate [endoplasmic reticulum] + KLMA_50121_OG_M1_M8_COP_coated [endoplasmic reticulum] | several | - | - | -
KLMA_50121_OG_M1_M8_COPII_common_ERGLA_Sec12p_Sar1p_Sec23p_Sec24p_Erv29p COPII formation | KLMA_50121_OG_M1_M8_COP_coated [endoplasmic reticulum] -> KLMA 50121 OG M1 M8 COP coated [cytoplasm] | several | - | - | -
KLMA_50121_OG_M1_M8_COPII_common_ERGLA_Ypt1p_Uso1p_bug1p_Bet3p_Bet5p_Trs20p_Trs23p_Trs31p_Trs33p COPII fusion | H2O [cytoplasm] + GTP [cytoplasm] + KLMA 50121 OG M1 M8 COP coated [cytoplasm] -> H+ [cytoplasm] + phosphate [cytoplasm] + GDP [cytoplasm] + KLMA 50121 OG M1 M8[Golgi] [Golgi] | several | - | - | -
KLMA 50121 OG M1 M9 ERAD misfold sec Kar2p complex | 13 H2O[endoplasmic reticulum] + 13 ATP [endoplasmic reticulum] + KLMA_50121_OG_M1_M9 [endoplasmic reticulum] -> 13 H+[endoplasmic reticulum] + 13 phosphate [endoplasmic reticulum] + 13 ADP [endoplasmic reticulum] + KLMA_50121_OG_M1_M9_misf [endoplasmic reticulum] | several | - | - | -
KLMA_50121_OG_M1_M9_ER demanosylation_s_ERAD3A_sec_Mns1p_complex | 2 H2O[endoplasmic reticulum] + KLMA_50121_OG_M1_M9_misf_G1 [endoplasmic reticulum] -> 2 D-mannose [endoplasmic reticulum] + KLMA_50121_OG_M1_M9_misf_G2 [endoplasmic reticulum] | several | - | - | -
KLMA_50121_OG_M1_M9_ERNG_FL_NG_Htm1p_Pdi1P complex ER demanosylation | 2 H2O[endoplasmic reticulum] + KLMA_50121_OG_M1_M9_misf_G2 [endoplasmic reticulum] -> 2 D-mannose [endoplasmic reticulum] + KLMA_50121_OG_M1_M9_misf_G3 [endoplasmic reticulum] | several | - | - | -
KLMA 50121 OG M1 M9 cycle accumulation sec acc kar2p complex | 130 H2O[endoplasmic reticulum] + 130 ATP [endoplasmic reticulum] + KLMA_50121_OG_M1_M9_misf2 [endoplasmic reticulum] -> 130 H+[endoplasmic reticulum] + 130 phosphate [endoplasmic reticulum] + 130 ADP [endoplasmic reticulum] + KLMA_50121_OG_M1_M9_misfolding_acc [endoplasmic reticulum] | several | - | - | -
KLMA 50139 ERAD misfold sec Kar2p complex | 15 H2O[endoplasmic reticulum] + 15 ATP [endoplasmic reticulum] + KLMA_50139 [endoplasmic reticulum] -> 15 H+[endoplasmic reticulum] + 15 phosphate [endoplasmic reticulum] + 15 ADP [endoplasmic reticulum] + KLMA_50139_misf [endoplasmic reticulum] | several | - | - | -
KLMA 50139 cycle accumulation sec acc kar2p complex | 150 H2O[endoplasmic reticulum] + 150 ATP [endoplasmic reticulum] + KLMA_50139_misf2 [endoplasmic reticulum] -> 150 H+[endoplasmic reticulum] + 150 phosphate [endoplasmic reticulum] + 150 ADP [endoplasmic reticulum] + KLMA_50139_misfolding_acc [endoplasmic reticulum] | several | - | - | -
KLMA_50139_COPII_TransM_ERGL1B_sec_Sec12p_Sar1p_Sec23p_Sec24p_Bet1p_Bos1p_complex Pre budding complex forming for soluble proteins | H2O[endoplasmic reticulum] + GTP [endoplasmic reticulum] + KLMA_50139 [endoplasmic reticulum] -> H+[endoplasmic reticulum] + GDP [endoplasmic reticulum] + phosphate [endoplasmic reticulum] + KLMA_50139_COP_coated [endoplasmic reticulum] | several | - | - | -
KLMA_50139_COPII_common_ERGLA_Sec12p_Sar1p_Sec23p_Sec24p_Erv29p COPII formation | KLMA_50139_COP_coated [endoplasmic reticulum] -> KLMA 50139 COP coated [cytoplasm] | several | - | - | -
KLMA_50139_COPII_common_ERGLA_Ypt1p_Uso1p_bug1p_Bet3p_Bet5p_Trs20p_Trs23p_Trs31p_Trs33p COPII fusion | H2O [cytoplasm] + GTP [cytoplasm] + KLMA 50139 COP coated [cytoplasm] -> H+ [cytoplasm] + phosphate [cytoplasm] + GDP [cytoplasm] + KLMA_50139[Golgi] [Golgi] | several | - | - | -
KLMA 50144 ERAD misfold sec Kar2p complex | 6 H2O[endoplasmic reticulum] + 6 ATP [endoplasmic reticulum] + KLMA_50144 [endoplasmic reticulum] -> 6 H+[endoplasmic reticulum] + 6 phosphate [endoplasmic reticulum] + 6 ADP [endoplasmic reticulum] + KLMA_50144_misf [endoplasmic reticulum] | several | - | - | -
KLMA 50144 cycle accumulation sec acc kar2p complex | 60 H2O[endoplasmic reticulum] + 60 ATP [endoplasmic reticulum] + KLMA_50144_misf2 [endoplasmic reticulum] -> 60 H+[endoplasmic reticulum] + 60 phosphate [endoplasmic reticulum] + 60 ADP [endoplasmic reticulum] + KLMA_50144_misfolding_acc [endoplasmic reticulum] | several | - | - | -
KLMA_50144_s_COPII_normal_ERGL1A_sec_Sec12p_Sar1p_Sec23p_Sec24p_Erv29p_Bet1p_Bos1p_complex Pre budding complex forming for soluble proteins | H2O[endoplasmic reticulum] + GTP [endoplasmic reticulum] + KLMA_50144 [endoplasmic reticulum] -> H+[endoplasmic reticulum] + GDP [endoplasmic reticulum] + phosphate [endoplasmic reticulum] + KLMA_50144_COP_coated [endoplasmic reticulum] | several | - | - | -
KLMA_50144_COPII_common_ERGLA_Sec12p_Sar1p_Sec23p_Sec24p_Erv29p COPII formation | KLMA_50144_COP_coated [endoplasmic reticulum] -> KLMA 50144 COP coated [cytoplasm] | several | - | - | -
KLMA_50144_COPII_common_ERGLA_Ypt1p_Uso1p_bug1p_Bet3p_Bet5p_Trs20p_Trs23p_Trs31p_Trs33p COPII fusion | H2O [cytoplasm] + GTP [cytoplasm] + KLMA 50144 COP coated [cytoplasm] -> H+ [cytoplasm] + phosphate [cytoplasm] + GDP [cytoplasm] + KLMA_50144[Golgi] [Golgi] | several | - | - | -
KLMA_50177_ERNG_FLI_NG_Cwh41p_complex ER Glycan trimming I | 14 H2O[endoplasmic reticulum] + KLMA_50177_G3M9 [endoplasmic reticulum] -> 14 D-glucose[endoplasmic reticulum] + KLMA_50177_G2M9 [endoplasmic reticulum] | several | - | - | -
KLMA_50177_ERNG_FLII_NG_Rot2p_complex ER Glycan trimming II | 14 H2O[endoplasmic reticulum] + KLMA_50177_G2M9 [endoplasmic reticulum] -> 14 D-glucose[endoplasmic reticulum] + KLMA_50177_G1M9 [endoplasmic reticulum] | several | - | - | -
KLMA_50177_ERNG_FLIII_NG_Rot2p_complex ER Glycan trimming III | 14 H2O[endoplasmic reticulum] + KLMA_50177_G1M9 [endoplasmic reticulum] -> 14 D-glucose[endoplasmic reticulum] + KLMA_50177_M9 [endoplasmic reticulum] | several | - | - | -
KLMA_50177_ERNG_FLIV_NG_Mns1p_complex ER demanosylation I | 14 H2O[endoplasmic reticulum] + KLMA_50177_M9 [endoplasmic reticulum] -> 14 D-mannose [endoplasmic reticulum] + KLMA_50177_M8 [endoplasmic reticulum] | several | - | - | -
KLMA_50177_M8_COPII_TransM_ERGL1B_sec_Sec12p_Sar1p_Sec23p_Sec24p_Bet1p_Bos1p_complex Pre budding complex forming for soluble proteins | H2O[endoplasmic reticulum] + GTP [endoplasmic reticulum] + KLMA_50177_M8 [endoplasmic reticulum] -> H+[endoplasmic reticulum] + GDP [endoplasmic reticulum] + phosphate [endoplasmic reticulum] + KLMA_50177_M8_COP_coated [endoplasmic reticulum] | several | - | - | -
KLMA_50177_M8_COPII_common_ERGLA_Sec12p_Sar1p_Sec23p_Sec24p_Erv29p COPII formation | KLMA_50177_M8_COP_coated [endoplasmic reticulum] -> KLMA 50177 M8 COP coated [cytoplasm] | several | - | - | -
KLMA_50177_M8_COPII_common_ERGLA_Ypt1p_Uso1p_bug1p_Bet3p_Bet5p_Trs20p_Trs23p_Trs31p_Trs33p COPII fusion | H2O [cytoplasm] + GTP [cytoplasm] + KLMA 50177 M8 COP coated [cytoplasm] -> H+ [cytoplasm] + phosphate [cytoplasm] + GDP [cytoplasm] + KLMA 50177 M8[Golgi] [Golgi] | several | - | - | -
KLMA 50177 M9 ERAD misfold sec Kar2p complex | 37 H2O[endoplasmic reticulum] + 37 ATP [endoplasmic reticulum] + KLMA_50177_M9 [endoplasmic reticulum] -> 37 H+[endoplasmic reticulum] + 37 phosphate [endoplasmic reticulum] + 37 ADP [endoplasmic reticulum] + KLMA_50177_M9_misf [endoplasmic reticulum] | several | - | - | -
KLMA_50177_M9_ER demanosylation_s_ERAD3A_sec_Mns1p_complex | 14 H2O[endoplasmic reticulum] + KLMA_50177_M9_misf_G1 [endoplasmic reticulum] -> 14 D-mannose [endoplasmic reticulum] + KLMA_50177_M9_misf_G2 [endoplasmic reticulum] | several | - | - | -
KLMA_50177_M9_ERNG_FL_NG_Htm1p_Pdi1P complex ER demanosylation | 14 H2O[endoplasmic reticulum] + KLMA_50177_M9_misf_G2 [endoplasmic reticulum] -> 14 D-mannose [endoplasmic reticulum] + KLMA_50177_M9_misf_G3 [endoplasmic reticulum] | several | - | - | -
KLMA_20085_GPI_the luminal part of the protein is attached to a GPI anchor via a phosphoethanolaminethe luminal part of the protein is attached to a GPI anchor via a phosphoethanolamine_GPIR_complex | 6-O-2-O-((2-aminoethyl)phosphoryl)-alpha-D-mannosyl-(1-2)-{alpha-D-mannosyl-2-O-((2-aminoethyl)phosphoryl)-(1-2)-alpha-D-mannosyl-(1-6)-2-O-((2-aminoethyl)phosphoryl)-alpha-D-mannosyl-(1-4)-alpha-D-glucosaminyl}-O-acyl-1-phosphatidyl-1D-myo-inositol [endoplasmic reticulum] + KLMA_20085 [endoplasmic reticulum] -> H2O[endoplasmic reticulum] + KLMA_20085_GPI_G1 [endoplasmic reticulum] | several | - | - | -
KLMA_20085_GPI_removes the acyl chain from the inositol_Bst1p | KLMA_20085_GPI_G1 [endoplasmic reticulum] -> palmitate [endoplasmic reticulum membrane] + KLMA_20085_GPI_G2 [endoplasmic reticulum] | several | - | - | -
KLMA 50177 M9 cycle accumulation sec acc kar2p complex | 370 H2O[endoplasmic reticulum] + 370 ATP [endoplasmic reticulum] + KLMA_50177_M9_misf2 [endoplasmic reticulum] -> 370 H+[endoplasmic reticulum] + 370 phosphate [endoplasmic reticulum] + 370 ADP [endoplasmic reticulum] + KLMA_50177_M9_misfolding_acc [endoplasmic reticulum] | several | - | - | -
KLMA 50192 ERAD misfold sec Kar2p complex | 6 H2O[endoplasmic reticulum] + 6 ATP [endoplasmic reticulum] + KLMA_50192 [endoplasmic reticulum] -> 6 H+[endoplasmic reticulum] + 6 phosphate [endoplasmic reticulum] + 6 ADP [endoplasmic reticulum] + KLMA_50192_misf [endoplasmic reticulum] | several | - | - | -
KLMA 50192 cycle accumulation sec acc kar2p complex | 60 H2O[endoplasmic reticulum] + 60 ATP [endoplasmic reticulum] + KLMA_50192_misf2 [endoplasmic reticulum] -> 60 H+[endoplasmic reticulum] + 60 phosphate [endoplasmic reticulum] + 60 ADP [endoplasmic reticulum] + KLMA_50192_misfolding_acc [endoplasmic reticulum] | several | - | - | -
KLMA_50192_COPII_TransM_ERGL1B_sec_Sec12p_Sar1p_Sec23p_Sec24p_Bet1p_Bos1p_complex Pre budding complex forming for soluble proteins | H2O[endoplasmic reticulum] + GTP [endoplasmic reticulum] + KLMA_50192 [endoplasmic reticulum] -> H+[endoplasmic reticulum] + GDP [endoplasmic reticulum] + phosphate [endoplasmic reticulum] + KLMA_50192_COP_coated [endoplasmic reticulum] | several | - | - | -
KLMA_50192_COPII_common_ERGLA_Sec12p_Sar1p_Sec23p_Sec24p_Erv29p COPII formation | KLMA_50192_COP_coated [endoplasmic reticulum] -> KLMA 50192 COP coated [cytoplasm] | several | - | - | -
KLMA_50192_COPII_common_ERGLA_Ypt1p_Uso1p_bug1p_Bet3p_Bet5p_Trs20p_Trs23p_Trs31p_Trs33p COPII fusion | H2O [cytoplasm] + GTP [cytoplasm] + KLMA 50192 COP coated [cytoplasm] -> H+ [cytoplasm] + phosphate [cytoplasm] + GDP [cytoplasm] + KLMA_50192[Golgi] [Golgi] | several | - | - | -
KLMA 50195 ERAD misfold sec Kar2p complex | 6 H2O[endoplasmic reticulum] + 6 ATP [endoplasmic reticulum] + KLMA_50195 [endoplasmic reticulum] -> 6 H+[endoplasmic reticulum] + 6 phosphate [endoplasmic reticulum] + 6 ADP [endoplasmic reticulum] + KLMA_50195_misf [endoplasmic reticulum] | several | - | - | -
KLMA 50195 cycle accumulation sec acc kar2p complex | 60 H2O[endoplasmic reticulum] + 60 ATP [endoplasmic reticulum] + KLMA_50195_misf2 [endoplasmic reticulum] -> 60 H+[endoplasmic reticulum] + 60 phosphate [endoplasmic reticulum] + 60 ADP [endoplasmic reticulum] + KLMA_50195_misfolding_acc [endoplasmic reticulum] | several | - | - | -
KLMA_50195_COPII_TransM_ERGL1B_sec_Sec12p_Sar1p_Sec23p_Sec24p_Bet1p_Bos1p_complex Pre budding complex forming for soluble proteins | H2O[endoplasmic reticulum] + GTP [endoplasmic reticulum] + KLMA_50195 [endoplasmic reticulum] -> H+[endoplasmic reticulum] + GDP [endoplasmic reticulum] + phosphate [endoplasmic reticulum] + KLMA_50195_COP_coated [endoplasmic reticulum] | several | - | - | -
KLMA_50195_COPII_common_ERGLA_Sec12p_Sar1p_Sec23p_Sec24p_Erv29p COPII formation | KLMA_50195_COP_coated [endoplasmic reticulum] -> KLMA 50195 COP coated [cytoplasm] | several | - | - | -
KLMA_50195_COPII_common_ERGLA_Ypt1p_Uso1p_bug1p_Bet3p_Bet5p_Trs20p_Trs23p_Trs31p_Trs33p COPII fusion | H2O [cytoplasm] + GTP [cytoplasm] + KLMA 50195 COP coated [cytoplasm] -> H+ [cytoplasm] + phosphate [cytoplasm] + GDP [cytoplasm] + KLMA_50195[Golgi] [Golgi] | several | - | - | -
KLMA 50197 ERAD misfold sec Kar2p complex | 47 H2O[endoplasmic reticulum] + 47 ATP [endoplasmic reticulum] + KLMA_50197 [endoplasmic reticulum] -> 47 H+[endoplasmic reticulum] + 47 phosphate [endoplasmic reticulum] + 47 ADP [endoplasmic reticulum] + KLMA_50197_misf [endoplasmic reticulum] | several | - | - | -
KLMA 50197 cycle accumulation sec acc kar2p complex | 470 H2O[endoplasmic reticulum] + 470 ATP [endoplasmic reticulum] + KLMA_50197_misf2 [endoplasmic reticulum] -> 470 H+[endoplasmic reticulum] + 470 phosphate [endoplasmic reticulum] + 470 ADP [endoplasmic reticulum] + KLMA_50197_misfolding_acc [endoplasmic reticulum] | several | - | - | -
KLMA_50197_COPII_TransM_ERGL1B_sec_Sec12p_Sar1p_Sec23p_Sec24p_Bet1p_Bos1p_complex Pre budding complex forming for soluble proteins | H2O[endoplasmic reticulum] + GTP [endoplasmic reticulum] + KLMA_50197 [endoplasmic reticulum] -> H+[endoplasmic reticulum] + GDP [endoplasmic reticulum] + phosphate [endoplasmic reticulum] + KLMA_50197_COP_coated [endoplasmic reticulum] | several | - | - | -
KLMA_50197_COPII_common_ERGLA_Sec12p_Sar1p_Sec23p_Sec24p_Erv29p COPII formation | KLMA_50197_COP_coated [endoplasmic reticulum] -> KLMA 50197 COP coated [cytoplasm] | several | - | - | -
KLMA_50197_COPII_common_ERGLA_Ypt1p_Uso1p_bug1p_Bet3p_Bet5p_Trs20p_Trs23p_Trs31p_Trs33p COPII fusion | H2O [cytoplasm] + GTP [cytoplasm] + KLMA 50197 COP coated [cytoplasm] -> H+ [cytoplasm] + phosphate [cytoplasm] + GDP [cytoplasm] + KLMA_50197[Golgi] [Golgi] | several | - | - | -
KLMA 50232 ERAD misfold sec Kar2p complex | 15 H2O[endoplasmic reticulum] + 15 ATP [endoplasmic reticulum] + KLMA_50232 [endoplasmic reticulum] -> 15 H+[endoplasmic reticulum] + 15 phosphate [endoplasmic reticulum] + 15 ADP [endoplasmic reticulum] + KLMA_50232_misf [endoplasmic reticulum] | several | - | - | -
KLMA 50232 cycle accumulation sec acc kar2p complex | 150 H2O[endoplasmic reticulum] + 150 ATP [endoplasmic reticulum] + KLMA_50232_misf2 [endoplasmic reticulum] -> 150 H+[endoplasmic reticulum] + 150 phosphate [endoplasmic reticulum] + 150 ADP [endoplasmic reticulum] + KLMA_50232_misfolding_acc [endoplasmic reticulum] | several | - | - | -
KLMA_50232_COPII_TransM_ERGL1B_sec_Sec12p_Sar1p_Sec23p_Sec24p_Bet1p_Bos1p_complex Pre budding complex forming for soluble proteins | H2O[endoplasmic reticulum] + GTP [endoplasmic reticulum] + KLMA_50232 [endoplasmic reticulum] -> H+[endoplasmic reticulum] + GDP [endoplasmic reticulum] + phosphate [endoplasmic reticulum] + KLMA_50232_COP_coated [endoplasmic reticulum] | several | - | - | -

Subsystem: Transport